One subsystem of AGORA 1.03 Blautia hansenii VPI C7-24, DSM 20583, a genome-scale metabolic model of Blautia hansenii VPI C7-24, DSM 20583: 3 reactions and 2 genes.

reaction | equation | compartment | EC | gene rule | PMID
Adenine Phosphoribosyltransferase | Adenine + 5-Phospho-alpha-D-ribose 1-diphosphate => AMP + Diphosphate | cytosol | 2.4.2.7, 2.4.2.8 | 537007.6.peg.2642 | -
Guanine Phosphoribosyltransferase | Guanine + 5-Phospho-alpha-D-ribose 1-diphosphate => GMP + Diphosphate | cytosol | 2.4.2.22, 2.4.2.7, 2.4.2.8 | 537007.6.peg.50 | -
Hypoxanthine Phosphoribosyltransferase (Hypoxanthine) | Hypoxanthine + 5-Phospho-alpha-D-ribose 1-diphosphate => IMP + Diphosphate | cytosol | 2.4.2.8 | 537007.6.peg.50 | -

Subsystem: Nucleotide salvage pathway